One subsystem of AGORA2 Bifidobacterium breve UCC2003 NCIMB8807, a genome-scale metabolic model of Bifidobacterium breve UCC2003 NCIMB8807, version 2.01: 13 reactions and 12 genes.

- Aminoacetaldehyde + H2O + NAD+ <=> Glycine + 2 H+ + NADH in the cytosol. aldehyde dehydrogenase (aminoacetaldehyde, nad[c]) (EC 1.2.1.3), encoded by 326426.7.peg.647.
- Acetaldehyde + CoA + NAD+ <=> Acetyl-CoA + H+ + NADH in the cytosol. acetaldehyde dehydrogenase (acetylating) (EC 1.2.1.10), encoded by 326426.7.peg.1779.
- Acetyl-CoA + Carboxybiotin-carboxyl-carrier protein => Holocarboxylase (biotin covalent bound to Lys residue of apoC) + Malonyl-CoA in the cytosol. Acetyl-CoA:carbon-dioxide ligase (ADP-forming) (EC 6.4.1.2), encoded by 326426.7.peg.1862 and 326426.7.peg.1862.
- Acetyl-CoA + phosphate <=> Acetyl phosphate + CoA in the cytosol. phosphotransacetylase (EC 2.3.1.8), encoded by 326426.7.peg.855.
- Acetate + ATP <=> Acetyl phosphate + ADP in the cytosol. acetate kinase (EC 2.7.2.1), encoded by 326426.7.peg.854.
- Acetyl phosphate + H2O => Acetate + H+ + phosphate in the cytosol. acylphosphatase (2) (EC 3.6.1.7), encoded by 326426.7.peg.1398.
- D-Glyceraldehyde + H+ + NADH <=> Glycerol + NAD+ in the cytosol. alcohol dehydrogenase (glycerol) (EC 1.1.1.1), encoded by 326426.7.peg.1779.
- butanol + NAD+ <=> Butanal + H+ + NADH in the cytosol. alcohol dehydrogenase (butanol) (EC 1.1.1.-), encoded by 326426.7.peg.1548.
- 2 Ferricytochrome c + L-lactate => 2 Ferrocytochrome C + 2 H+ + Pyruvate in the cytosol. L-Lactate dehydrogenase, irreversible, encoded by 326426.7.peg.1385 or 326426.7.peg.1089.
- CoA + Pyruvate => Acetyl-CoA + Formate in the cytosol. pyruvate formate lyase (EC 2.3.1.54), encoded by 326426.7.peg.871 or 326426.7.peg.872.
- L-lactate + Ubiquinone-8 => Pyruvate + Ubiquinol-8 in the cytosol. L-Lactate dehydrogenase (ubiquinone) (EC 1.1.2.3), encoded by 326426.7.peg.1385 or 326426.7.peg.1089.
- L-lactate + Menaquinone 8 => Menaquinol 8 + Pyruvate in the cytosol. L-Lactate dehydrogenase (menaquinone) (EC 1.1.2.3), encoded by 326426.7.peg.1385 or 326426.7.peg.1089.
- H+ + Oxaloacetate + phosphate <=> CO2 + H2O + Phosphoenolpyruvate in the cytosol. phosphoenolpyruvate carboxylase, reversible (EC 4.1.1.31), encoded by 326426.7.peg.59.

Subsystem: Pyruvate metabolism